Cardiolipin Biosynthesis CL(22:6(4Z,7Z,10Z,13Z,16Z,19Z)/18:0/22:6(4Z,7Z,10Z,13Z,16Z,19Z)/18:0) (SMP0080372, PW081388)

Organism: Bos taurus
Category: Metabolite Pathway / Metabolic
Propagated by homology from SMP0030176

Reactions:
1. NADH + Dihydroxyacetone phosphate + Hydrogen Ion => NAD + Glycerol 3-phosphate; catalysed by Glycerol-3-phosphate dehydrogenase [NAD(+)], cytoplasmic (GPD1)
2. Docosahexaenoyl-CoA + Glycerol 3-phosphate => Coenzyme A + LPA(22:6(4Z,7Z,10Z,13Z,16Z,19Z)/0:0); catalysed by Dihydroxyacetone phosphate acyltransferase (GNPAT)
3. Stearoyl-CoA + LPA(22:6(4Z,7Z,10Z,13Z,16Z,19Z)/0:0) => Coenzyme A + PA(22:6(4Z,7Z,10Z,13Z,16Z,19Z)/18:0); catalysed by 1-acyl-sn-glycerol-3-phosphate acyltransferase delta (AGPAT4)
4. Transport: PA(22:6(4Z,7Z,10Z,13Z,16Z,19Z)/18:0) [Mitochondrial Outer Membrane] => PA(22:6(4Z,7Z,10Z,13Z,16Z,19Z)/18:0) [Mitochondrial Inner Membrane]
5. Cytidine triphosphate + PA(22:6(4Z,7Z,10Z,13Z,16Z,19Z)/18:0) => Pyrophosphate + CDP-DG(22:6(4Z,7Z,10Z,13Z,16Z,19Z)/18:0); catalysed by Phosphatidate cytidylyltransferase 2 (CDS2); EC 2.7.7.41
6. Glycerol 3-phosphate + CDP-DG(22:6(4Z,7Z,10Z,13Z,16Z,19Z)/18:0) => Cytidine monophosphate + PGP(22:6(4Z,7Z,10Z,13Z,16Z,19Z)/18:0); catalysed by CDP-diacylglycerol--glycerol-3-phosphate 3-phosphatidyltransferase, mitochondrial (PGS1); EC 2.7.8.5
7. Water + PGP(22:6(4Z,7Z,10Z,13Z,16Z,19Z)/18:0) => PG(22:6(4Z,7Z,10Z,13Z,16Z,19Z)/18:0) + Phosphate; catalysed by Protein tyrosine phosphatase, mitochondrial 1 (PTPMT1)
8. PG(22:6(4Z,7Z,10Z,13Z,16Z,19Z)/18:0) + CDP-DG(22:6(4Z,7Z,10Z,13Z,16Z,19Z)/18:0) => Cytidine monophosphate + CL(22:6(4Z,7Z,10Z,13Z,16Z,19Z)/18:0/22:6(4Z,7Z,10Z,13Z,16Z,19Z)/18:0); catalysed by CRLS1 protein (CRLS1)

Linked pathways:
Glycolysis via Dihydroxyacetone phosphate

Proteins:
Glycerol-3-phosphate dehydrogenase [NAD(+)], cytoplasmic (GPD1, Q5EA88); Phosphatidate cytidylyltransferase 2 (CDS2, A0JNC1); Dihydroxyacetone phosphate acyltransferase (GNPAT, A4IF87); CDP-diacylglycerol--glycerol-3-phosphate 3-phosphatidyltransferase, mitochondrial (PGS1, Q2KJ28); CRLS1 protein (CRLS1, A5PJS7); Protein tyrosine phosphatase, mitochondrial 1 (PTPMT1, Q2NKZ7); 1-acyl-sn-glycerol-3-phosphate acyltransferase delta (AGPAT4, Q5E9R2)

Metabolites:
CDP-DG(22:6(4Z,7Z,10Z,13Z,16Z,19Z)/18:0); CL(22:6(4Z,7Z,10Z,13Z,16Z,19Z)/18:0/22:6(4Z,7Z,10Z,13Z,16Z,19Z)/18:0); Coenzyme A; Cytidine monophosphate; Cytidine triphosphate; Dihydroxyacetone phosphate; Docosahexaenoyl-CoA; Glycerol 3-phosphate; Hydrogen Ion; LPA(22:6(4Z,7Z,10Z,13Z,16Z,19Z)/0:0); NAD; NADH; PA(22:6(4Z,7Z,10Z,13Z,16Z,19Z)/18:0); PG(22:6(4Z,7Z,10Z,13Z,16Z,19Z)/18:0); PGP(22:6(4Z,7Z,10Z,13Z,16Z,19Z)/18:0); Phosphate; Pyrophosphate; Stearoyl-CoA; Water

Description:
Cardiolipin (CL) is an important component of the inner mitochondrial membrane where it constitutes about 20% of the total lipid composition. It is essential for the optimal function of numerous enzymes that are involved in mitochondrial energy metabolism. (Wikipedia) Cardiolipin biosynthesis occurs mainly in the mitochondria, but there also exists an alternative synthesis route for CDP-diacylglycerol that takes place in the endoplasmic reticulum. This second route may supplement this pathway. All membrane-localized enzymes are coloured dark green in the image. First, dihydroxyacetone phosphate (or glycerone phosphate) from glycolysis is used by the cytosolic enzyme glycerol-3-phosphate dehydrogenase [NAD(+)] to synthesize sn-glycerol 3-phosphate. Second, the mitochondrial outer membrane enzyme glycerol-3-phosphate acyltransferase esterifies an acyl-group to the sn-1 position of sn-glycerol 3-phosphate to form 1-acyl-sn-glycerol 3-phosphate (lysophosphatidic acid or LPA). Third, the enzyme 1-acyl-sn-glycerol-3-phosphate acyltransferase converts LPA into phosphatidic acid (PA or 1,2-diacyl-sn-glycerol 3-phosphate) by esterifying an acyl-group to the sn-2 position of the glycerol backbone. PA is then transferred to the inner mitochondrial membrane to continue cardiolipin synthesis. Fourth, magnesium-dependent phosphatidate cytidylyltransferase catalyzes the conversion of PA into CDP-diacylglycerol. Fifth, CDP-diacylglycerol--glycerol-3-phosphate 3-phosphatidyltransferase synthesizes phosphatidylglycerophosphate (PGP). Sixth, phosphatidylglycerophosphatase and protein-tyrosine phosphatase dephosphorylates PGP to form phosphatidylglycerol (PG). Last, cardiolipin synthase catalyzes the synthesis of cardiolipin by transferring a phosphatidyl group from a second CDP-diacylglycerol to PG. It requires a divalent metal cation cofactor.

References:
PMID 22409430, PMID 16305752, PMID 19393038